One subsystem of AGORA2 Prevotella amnii DSM 23384 JCM 14753, a genome-scale metabolic model of Prevotella amnii DSM 23384 JCM 14753, version 2.01: 3 reactions and 4 genes.
Reactions are grouped by the subsystem they have in other AGORA2 strains.

reaction | equation | compartment | EC | gene rule | PMID
Acetoacetyl Coenzyme A:Acetate Coa-Transferase | Acetoacetate + ATP + Coenzyme A → Acetoacetyl-CoA + AMP + Diphosphate | cytoplasm | 6.2.1.16 | unknown gene and (F596_RS0105315 or F596_RS0107515) | -
Phosphate acetyltransferase | hydrogenphosphate + Propanoyl-CoA → Coenzyme A + Propanoyl phosphate | cytoplasm | 2.3.1.8 | F596_RS0107020 | -
Propionate kinase | ADP + Propanoyl phosphate ⇌ ATP + Propionate | cytoplasm | 2.7.2.1 | F596_RS0107025 | -

Genes: F596_RS0105315, F596_RS0107515, F596_RS0107025, F596_RS0107020

Subsystem: Propanoate metabolism